Cardiolipin Biosynthesis CL(18:0/20:2(11Z,14Z)/22:6(4Z,7Z,10Z,13Z,16Z,19Z)/20:3(11Z,14Z,17Z)) (SMP0290641)

Organism: Mus musculus
Category: Metabolite Pathway / Metabolic

Description:
Cardiolipin (CL) is an important component of the inner mitochondrial membrane where it constitutes about 20% of the total lipid composition. It is essential for the optimal function of numerous enzymes that are involved in mitochondrial energy metabolism (Wikipedia). Cardiolipin biosynthesis occurs mainly in the mitochondria, but there also exists an alternative synthesis route for CDP-diacylglycerol that takes place in the endoplasmic reticulum. This second route may supplement this pathway. All membrane-localized enzymes are coloured dark green in the image. First, dihydroxyacetone phosphate (or glycerone phosphate) from glycolysis is used by the cytosolic enzyme glycerol-3-phosphate dehydrogenase [NAD(+)] to synthesize sn-glycerol 3-phosphate. Second, the mitochondrial outer membrane enzyme glycerol-3-phosphate acyltransferase esterifies an acyl-group to the sn-1 position of sn-glycerol 3-phosphate to form 1-acyl-sn-glycerol 3-phosphate (lysophosphatidic acid or LPA). Third, the enzyme 1-acyl-sn-glycerol-3-phosphate acyltransferase converts LPA into phosphatidic acid (PA or 1,2-diacyl-sn-glycerol 3-phosphate) by esterifying an acyl-group to the sn-2 position of the glycerol backbone. PA is then transferred to the inner mitochondrial membrane to continue cardiolipin synthesis. Fourth, magnesium-dependent phosphatidate cytidylyltransferase catalyzes the conversion of PA into CDP-diacylglycerol. Fifth, CDP-diacylglycerol--glycerol-3-phosphate 3-phosphatidyltransferase synthesizes phosphatidylglycerophosphate (PGP). Sixth, phosphatidylglycerophosphatase and protein-tyrosine phosphatase dephosphorylates PGP to form phosphatidylglycerol (PG). Last, cardiolipin synthase catalyzes the synthesis of cardiolipin by transferring a phosphatidyl group from a second CDP-diacylglycerol to PG. It requires a divalent metal cation cofactor.

Proteins:
Glycerol-3-phosphate dehydrogenase [NAD(+)], cytoplasmic (Gpd1, P13707); Glycerol-3-phosphate dehydrogenase [NAD(+)], cytoplasmic (Gpd1, Q5DTS5); 1-Acyl-sn-glycerol-3-phosphate acyltransferase epsilon (Agpat5, Q9D1E8); 1-acyl-sn-glycerol-3-phosphate acyltransferase epsilon (Agpat5, Q8CGN6); Phosphatidate cytidylyltransferase 2 (Cds2, Q99L43); Phosphatidate cytidylyltransferase 2 (Cds2, Q6NSU1); CDP-diacylglycerol--glycerol-3-phosphate 3-phosphatidyltransferase, mitochondrial (Pgs1, Q8BHF7); CDP-diacylglycerol--glycerol-3-phosphate 3-phosphatidyltransferase, mitochondrial (Pgs1, Q8R4R7); Phosphatidylglycerophosphatase and protein-tyrosine phosphatase 1 (Ptpmt1, Q66GT5); Phosphatidylglycerophosphatase and protein-tyrosine phosphatase 1 (Ptpmt1, Q9D622); Glycerol-3-phosphate acyltransferase; Cardiolipin synthase

Genes in the diagram:
Gpam, Crls1

Metabolites:
Coenzyme A; Cytidine monophosphate; Cytidine triphosphate; Dihydroxyacetone phosphate; Eicosadienoyl-CoA; Glycerol 3-phosphate; Heptadecanoyl-CoA; Hydrogen Ion; LysoPA(18:0/0:0); NAD; NADH; PA(18:0/20:2(11Z,14Z)); PG(16:0/16:0); Phosphate; Pyrophosphate; Water

Reactions among these elements:
1. Dihydroxyacetone phosphate + NADH => Glycerol 3-phosphate + NAD; enzyme: Glycerol-3-phosphate dehydrogenase [NAD(+)], cytoplasmic (Gpd1)
2. LysoPA(18:0/0:0) + Eicosadienoyl-CoA => Coenzyme A + PA(18:0/20:2(11Z,14Z)); enzyme: 1-Acyl-sn-glycerol-3-phosphate acyltransferase epsilon

References:
PMID 3027100, PMID 3755721, PMID 3015943, PMID 1721057, PMID 16682971, PMID 16141072